Biotin metabolism in an organism or community that the file does not name
Subsystem of 1496.3078.PATRIC.KEGGprot.bhi (csbl/cdifficile_diet_interactions), a genome-scale metabolic model of an organism or community that the file does not name. It holds 3 reactions and 4 genes.
The model file names no subsystems; reactions are grouped by the subsystem or pathway that their identifiers have in BiGG, VMH, KEGG or MetaCyc, so a group may be only a fragment of its pathway.
Identifiers like hwc:Hqrw_3305 are KEGG genes, often of other species, which seem to stand in for this genome's matching genes.

- BIOT + ATP -> Biotinyl-5-AMP + PPi in the cytosol. Biotin:CoA ligase (AMP-forming) (EC 6.2.1.11, 6.3.4.10, 6.3.4.11), encoded by hwc:Hqrw_3305 or cdf:CD630_35580 or dga:DEGR_01000.
- Apo-[carboxylase] + Biotinyl-5-AMP <-> Holo-[carboxylase] + AMP + 2 H+ in the cytosol. Biotinyl-5'-AMP:apo-[carboxylase] ligase (AMP-forming) (EC 6.3.4.10, 6.3.4.11, 6.3.4.15), encoded by hwc:Hqrw_3305 or cdf:CD630_35580 or dga:DEGR_01000.
- 7-8-Diaminononanoate + ATP + CO2 -> Dethiobiotin + ADP + Phosphate + 3 H+ in the cytosol. 7,8-Diaminononanoate:carbon-dioxide cyclo-ligase (EC 6.3.3.3), encoded by sgl:SG1466.

Genes: hwc:Hqrw_3305, cdf:CD630_35580, dga:DEGR_01000, sgl:SG1466